workspaceWorkingMsiModel25Aug (franciscozorrilla/Chalmers-iGEM2018): Cholesterol biosynthesis 2
Organism: an organism or community that the file does not name
4 reactions and 3 genes.

- 5alpha-cholesta-7,24-dien-3beta-ol + H+ + NADPH → lathosterol + NADP+ in the system. HMR_1533 (EC 1.3.1.72), encoded by DHCR24.
- H+ + lathosterol + NADH + O2 → 2 H2O + NAD+ + provitamin D3 in the system. HMR 1557 (EC 1.14.21.6), encoded by SC5D.
- H+ + NADPH + provitamin D3 → cholesterol + NADP+ in the system. Cholesterol:NADP+ Delta7-Oxidoreductase (EC 1.3.1.21), encoded by DHCR7.
- H+ + lathosterol + NADPH + O2 → 2 H2O + NADP+ + provitamin D3 in the system. HMR_1558 (EC 1.14.21.6), encoded by SC5D.

Genes: DHCR24, SC5D, DHCR7